Transport, solvent extrusion in an organism or community that the file does not name
Subsystem of 947 (emmaatlls/git_repository_emma), a genome-scale metabolic model of an organism or community that the file does not name. It holds 17 reactions and 9 genes.
The model file names no subsystems; reactions are grouped by the subsystem or pathway that their identifiers have in BiGG, VMH, KEGG or MetaCyc, so a group may be only a fragment of its pathway.

1. Ampicilin  transport out via proton antiport TtgABC system  cytoplasmexternal
   Ampicillin [cytosol] + H+ [periplasm] → Ampicillin [extracellular space] + H+ [cytosol]
   Genes: (BCAAOG_01451 and BCAAOG_01452) or (BCAAOG_03061 and BCAAOG_03295)

2. Ampicilin  transport out via proton antiport TtgABC system  periplasmexternal
   Ampicillin [periplasm] + H+ [periplasm] → Ampicillin [extracellular space] + H+ [cytosol]
   Genes: (BCAAOG_01451 and BCAAOG_01452) or (BCAAOG_03061 and BCAAOG_03295)

3. Chloramphenicol extrusion
   Chloramphenicol [cytosol] + H+ [periplasm] → Chloramphenicol [extracellular space] + H+ [cytosol]
   Genes: (BCAAOG_01451 and BCAAOG_01452) or (BCAAOG_03061 and BCAAOG_03295)

4. Formaldehyde extrusion pump
   Formaldehyde [cytosol] + H+ [periplasm] → Formaldehyde [extracellular space] + H+ [cytosol]
   Genes: BCAAOG_00442 and BCAAOG_00443 and BCAAOG_00444

5. Formaldehyde extrusion  pp
   Formaldehyde [cytosol] + H+ [periplasm] → Formaldehyde [periplasm] + H+ [cytosol]
   Genes: BCAAOG_01406

6. Indole 3 acetic acid export  periplasm
   H+ [periplasm] + Indole 3 acetate [cytosol] → H+ [cytosol] + Indole 3 acetate [periplasm]

7. Indole transport out via proton antiport  cytosolexternal
   H+ [periplasm] + Indole [cytosol] → H+ [cytosol] + Indole [extracellular space]
   Genes: (BCAAOG_01451 and BCAAOG_01452) or (BCAAOG_03061 and BCAAOG_03295)

8. Indole transport out via proton antiport  periplasmexternal
   H+ [periplasm] + Indole [periplasm] → H+ [cytosol] + Indole [extracellular space]
   Genes: (BCAAOG_01451 and BCAAOG_01452) or (BCAAOG_03061 and BCAAOG_03295)

9. M xylene  transport out via proton antiport  cytosolexternal
   H+ [periplasm] + M-Xylene [cytosol] → H+ [cytosol] + M-Xylene [extracellular space]
   Genes: (BCAAOG_01451 and BCAAOG_01452) or (BCAAOG_03061 and BCAAOG_03295)

10. M xylene transport out via proton antiport  periplasmexternal
   H+ [periplasm] + M-Xylene [periplasm] → H+ [cytosol] + M-Xylene [extracellular space]
   Genes: (BCAAOG_01451 and BCAAOG_01452) or (BCAAOG_03061 and BCAAOG_03295)

11. P xylene  transport out via proton antiport  cytosolexternal
   H+ [periplasm] + P-methyltoluene [cytosol] → H+ [cytosol] + P-methyltoluene [extracellular space]
   Genes: (BCAAOG_01451 and BCAAOG_01452) or (BCAAOG_03061 and BCAAOG_03295)

12. P xylene transport out via proton antiport  periplasmexternal
   H+ [periplasm] + P-methyltoluene [periplasm] → H+ [cytosol] + P-methyltoluene [extracellular space]
   Genes: (BCAAOG_01451 and BCAAOG_01452) or (BCAAOG_03061 and BCAAOG_03295)

13. Toluene  transport out via proton antiport  cytosolexternal
   H+ [periplasm] + Toluene [cytosol] → H+ [cytosol] + Toluene [extracellular space]
   Genes: (BCAAOG_01451 and BCAAOG_01452) or (BCAAOG_03061 and BCAAOG_03295)

14. Toluene  transport out via proton antiport  cytosolperiplasm
   H+ [periplasm] + Toluene [cytosol] → H+ [cytosol] + Toluene [periplasm]
   Genes: BCAAOG_00278

15. Toluene transport out via proton antiport  periplasmexternal
   H+ [periplasm] + Toluene [periplasm] → H+ [cytosol] + Toluene [extracellular space]
   Genes: (BCAAOG_01451 and BCAAOG_01452) or (BCAAOG_03061 and BCAAOG_03295)

16. Tetracycline transport via TtgABC  system
   H+ [periplasm] + Tetracycline [cytosol] → H+ [cytosol] + Tetracycline [extracellular space]
   Genes: (BCAAOG_01451 and BCAAOG_01452) or (BCAAOG_03061 and BCAAOG_03295)

17. Tetracycline Efflux  MSF
   H+ [periplasm] + Tetracycline [cytosol] → H+ [cytosol] + Tetracycline [periplasm]
   Genes: BCAAOG_00278